One subsystem of 553174.6 (emmamglass/ProbioticsAndWomensHealth), a genome-scale metabolic model of Prevotella melaninogenica ATCC 25845: 10 reactions and 13 genes.
The model file names no subsystems; reactions are grouped by the subsystem or pathway that their identifiers have in BiGG, VMH, KEGG or MetaCyc, so a group may be only a fragment of its pathway.
Gene identifiers with a prefix, such as pmz:HMPREF0659_A6294, appear to be sequence matches in KEGG and can belong to other species.

reaction | equation | compartment | EC | gene rule | PMID
5-Amino-6-(5-Phosphoribitylamino)Uracil:Nadp+ 1'-Oxidoreductase | 5-Amino-6--5-phosphoribitylaminouracil + NADP <-> NADPH + H+ + 5-Amino-6--5-phosphoribosylaminouracil | cytosol | 1.1.1.193 | pmz:HMPREF0659_A6294 | -
5-amino-6-(5-phosphoribitylamino)uracil phosphatase | H2O + 5-Amino-6--5-phosphoribitylaminouracil -> Phosphate + 4--1-D-Ribitylamino-5-aminouracil | cytosol | 3.1.3.-, 3.1.3.104 | oih:OB2536 or hhu:AR456_00915 or pdh:B9T62_26305 or smav:CFF01_01600 or erm:EYR00_04730 | -
5-amino-6-(D-ribitylamino)uracil butanedionetransferase | 4--1-D-Ribitylamino-5-aminouracil + 3-4-dihydroxy-2-butanone4-phosphate -> 2 H2O + Phosphate + H+ + 6-7-Dimethyl-8--1-D-ribityllumazine | cytosol | 2.5.1.78 | pmz:HMPREF0659_A6928 | -
6,7-Dimethyl-8-(1-D-ribityl)lumazine:6,7-dimethyl-8-(1-D-ribityl) | 2 6-7-Dimethyl-8--1-D-ribityllumazine + H+ -> 4--1-D-Ribitylamino-5-aminouracil + Riboflavin | cytosol | 2.5.1.9 | pmz:HMPREF0659_A6707 | -
ATP:riboflavin 5'-phosphotransferase | ATP + Riboflavin <-> ADP + FMN | cytosol | 2.7.1.26 | sbr:SY1_23010 or pmz:HMPREF0659_A7207 | -
Fmn Hydrolase | FMN + H2O -> Riboflavin + Phosphate + H+ | cytosol | 3.1.3.-, 3.1.3.102, 3.1.3.2 | pmz:HMPREF0659_A6611 or hhu:AR456_00915 or smav:CFF01_01600 or pmz:HMPREF0659_A5392 or erm:EYR00_04730 | -
ATP:FMN adenylyltransferase | ATP + FMN -> FAD + PPi | cytosol | 2.7.7.2 | sbr:SY1_23010 or pmz:HMPREF0659_A7207 | -
3,4-Dihydroxy-2-butanone 4-phosphate synthase | D-Ribulose5-phosphate -> 3-4-dihydroxy-2-butanone4-phosphate + Formate + H+ | cytosol | 4.1.99.12 | pmz:HMPREF0659_A5402 | -
GTP 7,8-8,9-dihydrolase (diphosphate-forming) | 3 H2O + GTP -> PPi + Formate + 3 H+ + 2,5-Diamino-6-(5'-phosphoribosylamino)-4-pyrimidineone | cytosol | 3.5.4.25 | pmz:HMPREF0659_A5402 | -
2,5-Diamino-6-hydroxy-4-(5-phosphoribosylamino)-pyrimidine 2-aminohydrolase | 2,5-Diamino-6-(5'-phosphoribosylamino)-4-pyrimidineone + H2O + H+ -> 5-Amino-6--5-phosphoribosylaminouracil + NH3 | cytosol | 3.5.4.26 | pmz:HMPREF0659_A6294 | -

Genes: pmz:HMPREF0659_A6294, pmz:HMPREF0659_A6611, hhu:AR456_00915, smav:CFF01_01600, pmz:HMPREF0659_A5392, erm:EYR00_04730, pmz:HMPREF0659_A6707, oih:OB2536, pdh:B9T62_26305, pmz:HMPREF0659_A5402, pmz:HMPREF0659_A6928, sbr:SY1_23010, pmz:HMPREF0659_A7207

Subsystem: Riboflavin metabolism